One subsystem of Escherichia_albertii_Metacyc (JunGeng/Microbiota-D3), a genome-scale metabolic model of Escherichia albertii: 3 reactions and 2 genes.

reaction | equation | compartment | EC | gene rule | PMID
inositol-1-phosphate monophosphatase;myo-inositol 1-phosphate monophosphatase;inositol-1(or 4)-monophosphatase;myo-inositol-1-phosphate monophosphatase;inositol-phosphate phosphatase | 1D-myo-inositol 1-monophosphate + H2O -> myo-inositol + phosphate | system | 3.1.3.25 | suhB [WP_000553445.1] | -
myo-inositol-hexakisphosphate 3-phosphohydrolase;3-phytase | phytate + H2O -> D-myo-inositol (1,2,4,5,6)-pentakisphosphate + phosphate | system | 3.1.3.8 | WP_000751743.1 | -
myo-inositol-monophosphate phosphohydrolase;inositol monophosphatase | 1D-myo-inositol 2-monophosphate + H2O -> myo-inositol + phosphate | system | 3.1.3.25 | suhB [WP_000553445.1] | -

Subsystem: phytate degradation I